Ubiquinone and other terpenoid-quinone biosynthesis in Dyadobacter psychrophilus
Subsystem of 651661.0 (lanl/friendlyNets), a genome-scale metabolic model of Dyadobacter psychrophilus. It holds 12 reactions and 11 genes.
The model file names no subsystems; reactions are grouped by the subsystem or pathway that their identifiers have in BiGG, VMH, KEGG or MetaCyc, so a group may be only a fragment of its pathway.

- 2-Oxoglutarate + L-Tyrosine ⇌ L-Glutamate + p-hydroxyphenylpyruvate in the cytosol. L-Tyrosine:2-oxoglutarate aminotransferase (EC 2.6.1.1, 2.6.1.5, 2.6.1.57), encoded by SKB98868.1 or SKB98868.1 or SKB95559.1 or SKC11299.1 or SKC17796.1 or SKB98868.1 or SKB83413.1.
- Chorismate ⇌ Isochorismate in the cytosol. Chorismate hydroxymutase (EC 5.4.4.2, 5.4.99.6), encoded by SKB52993.1.
- Isochorismate + 2-Oxoglutarate + H+ → 2-Succinyl-5-enolpyruvyl-6-hydroxy-3-cyclohexene-1-carboxylate + CO2 in the cytosol. 2-succinyl-5-enolpyruvyl-6-hydroxy-3-cyclohexene-1-carboxylate synthase (EC 2.2.1.9), encoded by SKB84341.1.
- 2-Succinyl-5-enolpyruvyl-6-hydroxy-3-cyclohexene-1-carboxylate → Pyruvate + SHCHC in the cytosol. 2-succinyl-6-hydroxy-2,4-cyclohexadiene-1-carboxylate synthase (EC 4.2.99.20), no gene assigned.
- SHCHC → H2O + Succinylbenzoate in the cytosol. (1R,6R)-6-hydroxy-2-succinylcyclohexa-2,4-diene-1-carboxylate hydrolyase (2-succinylbenzoate-forming) (EC 4.2.1.113), encoded by SKB43733.1.
- Succinylbenzoate + ATP + CoA → PPi + AMP + H+ + Succinylbenzoyl-CoA in the cytosol. O-Succinylbenzoate:CoA ligase (AMP-forming) (EC 6.2.1.26), encoded by SKC05813.1.
- H+ + Succinylbenzoyl-CoA → 1,4-Dihydroxy-2-naphthoyl-CoA + H2O in the cytosol. 4-(2-carboxyphenyl)-4-oxobutanoyl-CoA dehydratase (cyclizing) (EC 4.1.3.36), encoded by SKC05808.1.
- Chorismate → 4-Hydroxybenzoate + Pyruvate in the cytosol. chorismate pyruvate-lyase (4-hydroxybenzoate-forming) (EC 4.1.3.40), no gene assigned.
- 4-Hydroxybenzoate + Farnesylfarnesylgeraniol → 3-Octaprenyl-4-hydroxybenzoate + PPi + H+ in the cytosol. all-trans-octaprenyl-diphosphate:4-hydroxybenzoate 3-octaprenyltransferase (EC 2.5.1.-, 2.5.1.39), no gene assigned.
- 2-Octaprenyl-6-methoxyphenol + NADPH + O2 → H2O + NADP + H+ + 2-Octaprenyl-6-methoxy-1,4-benzoquinone in the cytosol. rxn03396 (EC 1.14.13.-), no gene assigned.
- 2-Octaprenyl-6-methoxy-1,4-benzoquinone + S-Adenosyl-L-methionine → 2-Octaprenyl-3-methyl-6-methoxy-1,4-benzoquinone + S-Adenosyl-homocysteine + H+ in the cytosol. rxn03397_c0 (EC 2.1.1.201), encoded by SKC15763.1.
- NADPH + O2 + H+ + 2-Octaprenyl-3-methyl-6-methoxy-1,4-benzoquinone → 2-Octaprenyl-3-methyl-5-hydroxy-6-methoxy-1,4-benzoquinone + H2O + NADP in the cytosol. 2-Octaprenyl-3-methyl-6-methoxy-1,4-benzoquinone ,NADPH2:oxygen oxidoreductase (EC 1.14.13.-), no gene assigned.

Genes: SKC15763.1, SKB98868.1, SKB95559.1, SKC11299.1, SKC17796.1, SKB83413.1, SKB84341.1, SKC05808.1, SKC05813.1, SKB52993.1, SKB43733.1